Geraniol degradation in Escherichia coli C639 08
Subsystem of AGORA2 Escherichia coli C639 08, a genome-scale metabolic model of Escherichia coli C639 08, version 2.01. It holds 4 reactions and 9 genes.

1. geranyl-diphosphate diphosphate-lyase [(3R)-linalool-forming] (GDPDPL)
   Geranyl diphosphate + Water <=> (3R)-Linalool + Diphosphate  (cytosol)
   Genes: ECC63908_RS02685 or WP_001295939.1

2. geranial:NAD+ oxidoreductase (GRNLOR)
   Water + Nicotinamide adenine dinucleotide + trans-Citral <=> Geranic acid + 2 proton + Nicotinamide adenine dinucleotide - reduced  (cytosol)
   Genes: ECC63908_RS12940 or WP_001289173.1 or WP_000799946.1

3. 3-hydroxy-5-methylhex-4-enoyl-CoA:NAD+ oxidoreductase (HMHOR)
   3-Hydroxy-5-methylhex-4-enoyl-CoA + Nicotinamide adenine dinucleotide <=> 5-Methyl-3-oxo-4-hexenoyl-CoA + proton + Nicotinamide adenine dinucleotide - reduced  (cytosol)
   Genes: ECC63908_RS06380 or ECC63908_RS06995

4. 3-hydroxy-3-(4-methylpent-3-en-1-yl)glutaryl-CoA acetate-lyase (HMPGCOAAL)
   3-Hydroxy-3-(4-methylpent-3-en-1-yl)glutaryl-CoA <=> 7-Methyl-3-oxo-6-octenoyl-CoA + Acetate  (cytosol)
   Genes: WP_000224714.1 or ECC63908_RS23715

Genes: ECC63908_RS02685, WP_001295939.1, ECC63908_RS12940, WP_001289173.1, WP_000799946.1, ECC63908_RS06380, ECC63908_RS06995, WP_000224714.1, ECC63908_RS23715